AGORA 1.03 Dorea formicigenerans ATCC 27755: Propanoate metabolism
Organism: Dorea formicigenerans ATCC 27755
10 reactions and 12 genes.

- 2-Hydroxybutyrate + NAD+ <-> 2-Oxobutanoate + H+ + NADH in the cytosol. 2-Hydroxybutyrate:NAD+ Oxidoreductase (EC 1.1.1.27), encoded by g.1356.peg.234.
- 2-Oxobutanoate + CoA -> Formate + Propanoyl-CoA in the cytosol. 2-Oxobutanoate formate lyase (EC 2.3.1, 2.3.1.54), encoded by g.1356.peg.2852 or g.1356.peg.148.
- ATP + Bicarbonate + Propanoyl-CoA -> ADP + H+ + (S)-methylmalonyl-CoA(5-) + phosphate in the cytosol. Propionyl-CoA carboxylase (EC 6.4.1.3), no gene assigned.
- H2O + (S)-methylmalonyl-CoA(5-) -> Methylmalonate + CoA + H+ in the cytosol. (S)-Methylmalonyl-CoA hydrolase, encoded by g.1356.peg.424.
- (S)-methylmalonyl-CoA(5-) + pyruvate <-> Oxaloacetate + Propanoyl-CoA in the cytosol. S 2 Methyl 3 oxopropanoyl CoA pyruvate carboxyltransferase, encoded by g.1356.peg.2276.
- Malonyl-CoA + pyruvate <-> Acetyl-CoA + Oxaloacetate in the cytosol. Malonyl CoA pyruvate carboxytransferase, encoded by g.1356.peg.2276.
- phosphate + Propanoyl-CoA -> CoA + Propanoyl phosphate in the cytosol. Phosphate acetyltransferase (EC 2.3.1.222, 2.3.1.8), encoded by g.1356.peg.253.
- ADP + Propanoyl phosphate <-> ATP + propionate in the cytosol. Propionate kinase (EC 2.7.2.15), encoded by g.1356.peg.335.
- acetoacetate + ATP + CoA -> Acetoacetyl-CoA + AMP + Diphosphate in the cytosol. Acetoacetyl Coenzyme A:Acetate Coa-Transferase (EC 6.2.1.16), encoded by (g.1356.peg.2632 or g.1356.peg.1898 or g.1356.peg.1390 or g.1356.peg.1558) and unknown gene.
- CoA + 3-oxopropanoate + NADP+ <-> H+ + Malonyl-CoA + NADPH in the cytosol. 3-Oxopropanoate:NADP+ oxidoreductase (decarboxylating, CoA-acetylating), encoded by g.1356.peg.793.

Genes: g.1356.peg.234, g.1356.peg.2632, g.1356.peg.1898, g.1356.peg.1390, g.1356.peg.1558, g.1356.peg.2276, g.1356.peg.424, g.1356.peg.793, g.1356.peg.2852, g.1356.peg.148, g.1356.peg.335, g.1356.peg.253